NAD phosphorylation and dephosphorylation in an organism or community that the file does not name
Subsystem of MAGs_co_12129 (ParkinsonLab/ChickenGIT_modeling), a genome-scale metabolic model of an organism or community that the file does not name. It holds 5 reactions and 1 gene.

reaction | equation | compartment | EC | gene rule | PMID
rxn00743_c0: Glycerone phosphate phosphohydrolase (alkaline optimum) | H2O + Glycerone-phosphate -> Phosphate + Glycerone | cytosol | 3.1.3.2 | MAGs_co_12129_fna19_27650_26328 | -
rxn01539_c0: thiamin monophosphate phosphohydrolase | H2O + Thiamine phosphate -> Phosphate + Thiamin | cytosol | 3.1.3.2 | MAGs_co_12129_fna19_27650_26328 | -
rxn02166_c0: 4-Nitrophenyl phosphate phosphohydrolase | H2O + 4-Nitrophenyl phosphate -> Phosphate + PNP | cytosol | 3.1.3.2 | MAGs_co_12129_fna19_27650_26328 | -
rxn03167_c0: 2-Amino-4-hydroxy-6-(erythro-1,2,3-trihydroxypropyl) dihydropteridine triphosphate phosphohydrolase (alkaline optimum) | 3 H2O + 7,8-Dihydroneopterin 3'-triphosphate -> 3 Phosphate + 2 H+ + Dihydroneopterin | cytosol | 3.1.3.2, 3.1.3.1 | MAGs_co_12129_fna19_27650_26328 | -
rxn25123_c0: alkaline phosphatase | H2O + ethylphosphate -> Phosphate + Ethanol | cytosol | 3.1.3.2, 3.1.3.1 | MAGs_co_12129_fna19_27650_26328 | -